A KEGG organism pathway
Organism: Lactiplantibacillus paraplantarum (Prokaryotes > Bacteria > Bacilli > Lactiplantibacillus) (part 4 of 5)
The steps and any description are KEGG's general ones. This genome's genes are matched to them by orthology.

Further reactions
Pyruvate <=> (R)-Lactate. (R)-Lactate + NAD+ <=> Pyruvate + NADH + H+ (R00704, EC 1.1.1.28). Catalysed by D-lactate dehydrogenase: ASU28_07970, ASU28_08910.
Pyruvate <=> L-Cysteine. L-Cysteine + H2O <=> Hydrogen sulfide + Pyruvate + Ammonia (R00782, EC 4.4.1.13). Catalysed by cysteine-S-conjugate beta-lyase: ASU28_01595; cysteine-S-conjugate beta-lyase: ASU28_02585, ASU28_11585.
L-Cystine <=> Thiocysteine. L-Cystine + H2O <=> Pyruvate + Ammonia + Thiocysteine (R02408, EC 4.4.1.13). Catalysed by cysteine-S-conjugate beta-lyase: ASU28_01595; cysteine-S-conjugate beta-lyase: ASU28_02585, ASU28_11585.
D-Alanine <=> D-Alanyl-D-alanine. ATP + 2 D-Alanine <=> ADP + Orthophosphate + D-Alanyl-D-alanine (R01150, EC 6.3.2.4). Catalysed by D-alanine-D-alanine ligase: ASU28_10145.
D-Alanine <=> O-D-Alanyl-poly(ribitol phosphate). ATP + D-Alanine + Poly(ribitol phosphate) <=> AMP + Diphosphate + O-D-Alanyl-poly(ribitol phosphate) (R02718, EC 6.1.1.13). Catalysed by D-alanine--poly(phosphoribitol) ligase subunit 1: ASU28_08750; D-alanine--poly(phosphoribitol) ligase subunit 2: ASU28_05725, ASU28_08740.
L-Cysteine + [Enzyme]-cysteine <=> [Enzyme]-S-sulfanylcysteine. [Enzyme]-cysteine + L-Cysteine <=> [Enzyme]-S-sulfanylcysteine + L-Alanine (R07460, EC 2.8.1.7). Catalysed by cysteine desulfurase: ASU28_09365, ASU28_10070.
3-Sulfino-L-alanine <=> Hypotaurine. 3-Sulfino-L-alanine <=> Hypotaurine + CO2 (R02466, EC 4.1.1.15). Catalysed by glutamate decarboxylase: ASU28_13635.
Taurine <=> L-Cysteate. L-Cysteate <=> Taurine + CO2 (R01682, EC 4.1.1.15). Catalysed by glutamate decarboxylase: ASU28_13635.
Phosphoenolpyruvate <=> Pyruvate. Nucleoside triphosphate + Pyruvate <=> NDP + Phosphoenolpyruvate (R02320, EC 2.7.1.40). Catalysed by pyruvate kinase: ASU28_08335.
2-Oxoglutarate <=> Succinyl-CoA. 2-Oxoglutarate + CoA + NAD+ <=> Succinyl-CoA + CO2 + NADH + H+ (R08549, EC 1.2.1.105). Catalysed by dihydrolipoyl dehydrogenase: ASU28_09255.
D-Glutamate <=> D-Glutamine. D-Glutamine + H2O <=> D-Glutamate + Ammonia (R01579, EC 3.5.1.2). Catalysed by phosphoribosylformylglycinamidine synthase subunit PurQ / glutaminase: ASU28_11465.
(S)-Malate <=> (S)-Lactate. (S)-Malate <=> (S)-Lactate + CO2 (R11074, EC 4.1.1.101). Catalysed by malolactic enzyme: ASU28_00685.
4-Hydroxyphenylacetate <=> 3,4-Dihydroxyphenylacetate. 4-Hydroxyphenylacetate + Oxygen + NADH + H+ <=> 3,4-Dihydroxyphenylacetate + NAD+ + H2O (R02698, EC 1.14.14.9). Catalysed by 4-hydroxyphenylacetate 3-monooxygenase: ASU28_03125.
Isoquercitrin <=> Rutin. Rutin + H2O <=> Isoquercitrin + beta-L-Rhamnose (R13063, EC 3.2.1.40). Catalysed by alpha-L-rhamnosidase: ASU28_13885, ASU28_13895.
D-Ribulose 5-phosphate <=> D-Ribitol 5-phosphate. D-Ribitol 5-phosphate + NAD+ <=> D-Ribulose 5-phosphate + NADH + H+ (R01524, EC 1.1.1.137). Catalysed by ribulose-5-phosphate 2-dehydrogenase: ASU28_07560.
D-Ribulose 5-phosphate <=> D-Ribitol 5-phosphate. D-Ribitol 5-phosphate + NADP+ <=> D-Ribulose 5-phosphate + NADPH + H+ (R01525, EC 1.1.1.137). Catalysed by ribulose-5-phosphate 2-dehydrogenase: ASU28_07560.
GTP <=> Guanosine 3'-diphosphate 5'-triphosphate. ATP + GTP <=> AMP + Guanosine 3'-diphosphate 5'-triphosphate (R00429, EC 2.7.6.5). Catalysed by GTP diphosphokinase / guanosine-3',5'-bis(diphosphate) 3'-diphosphatase: ASU28_08695; GTP pyrophosphokinase: ASU28_09540.
Guanosine 3'-diphosphate 5'-triphosphate <=> Guanosine 3',5'-bis(diphosphate). Guanosine 3'-diphosphate 5'-triphosphate + H2O <=> Guanosine 3',5'-bis(diphosphate) + Orthophosphate (R03409, EC 3.6.1.11, 3.6.1.40). Catalysed by exopolyphosphatase / guanosine-5'-triphosphate,3'-diphosphate pyrophosphatase: ASU28_02135, ASU28_07840, ASU28_07850.
Guanosine 3',5'-bis(diphosphate) <=> GDP. Guanosine 3',5'-bis(diphosphate) + H2O <=> GDP + Diphosphate (R00336, EC 3.1.7.2). Catalysed by GTP diphosphokinase / guanosine-3',5'-bis(diphosphate) 3'-diphosphatase: ASU28_08695.
GDP <=> GTP. GTP + Pyruvate <=> GDP + Phosphoenolpyruvate (R00430, EC 2.7.1.40). Catalysed by pyruvate kinase: ASU28_08335.
Guanine <=> GMP. GMP + Diphosphate <=> Guanine + 5-Phospho-alpha-D-ribose 1-diphosphate (R01229, EC 2.4.2.22, 2.4.2.8). Catalysed by hypoxanthine phosphoribosyltransferase: ASU28_02505; xanthine phosphoribosyltransferase: ASU28_00610.
Xanthine <=> Xanthosine 5'-phosphate. Xanthosine 5'-phosphate + Diphosphate <=> Xanthine + 5-Phospho-alpha-D-ribose 1-diphosphate (R02142, EC 2.4.2.22, 2.4.2.8). Catalysed by hypoxanthine phosphoribosyltransferase: ASU28_02505; xanthine phosphoribosyltransferase: ASU28_00610.
dGTP <=> dGMP. dGTP + H2O <=> dGMP + Diphosphate (R01855, EC 3.6.1.-). Catalysed by XTP/dITP diphosphohydrolase: ASU28_02955, ASU28_09845.
GTP <=> dGTP. GTP + Formate <=> dGTP + CO2 + H2O (R11633, EC 1.1.98.6). Catalysed by ribonucleoside-triphosphate reductase (formate): ASU28_11930.
Dihydrofolate <=> Folate. Dihydrofolate + NAD+ <=> Folate + NADH + H+ (R02235, EC 1.5.1.3). Catalysed by dihydrofolate reductase: ASU28_07740.
Folate <=> Tetrahydrofolate. Tetrahydrofolate + 2 NAD+ <=> Folate + 2 NADH + 2 H+ (R00937, EC 1.5.1.3). Catalysed by dihydrofolate reductase: ASU28_07740.
Folinic acid <=> 5,10-Methenyltetrahydrofolate. ATP + Folinic acid + H+ <=> ADP + Orthophosphate + 5,10-Methenyltetrahydrofolate (R02301, EC 6.3.3.2). Catalysed by 5-formyltetrahydrofolate cyclo-ligase: ASU28_06490.
Tetrahydrofolate <=> 10-Formyltetrahydrofolate. L-Methionyl-tRNA + 10-Formyltetrahydrofolate <=> Tetrahydrofolate + N-Formylmethionyl-tRNA (R03940, EC 2.1.2.9). Catalysed by methionyl-tRNA formyltransferase: ASU28_06690.
Tetrahydrofolate <=> 5,10-Methenyltetrahydrofolate. 5'-Phosphoribosylglycinamide + 5,10-Methenyltetrahydrofolate + H2O <=> 5'-Phosphoribosyl-N-formylglycinamide + Tetrahydrofolate (R04326, EC 2.1.2.2). Catalysed by phosphoribosylglycinamide formyltransferase 1: ASU28_11445.
Folate <=> Tetrahydrofolate. Tetrahydrofolate + 2 NADP+ <=> Folate + 2 NADPH + 2 H+ (R00940, EC 1.5.1.3). Catalysed by dihydrofolate reductase: ASU28_07740.
Dihydrofolate <=> Folate. Dihydrofolate + NADP+ <=> Folate + NADPH + H+ (R02236, EC 1.5.1.3). Catalysed by dihydrofolate reductase: ASU28_07740.
L-Methionine <=> Methanethiol. O-Acetyl-L-homoserine + Methanethiol <=> L-Methionine + Acetate (R00651, EC 2.5.1.49). Catalysed by O-acetylhomoserine (thiol)-lyase: ASU28_10815.
P1,P4-Bis(5'-adenosyl)tetraphosphate <=> ADP. P1,P4-Bis(5'-adenosyl)tetraphosphate + H2O <=> 2 ADP (R00125, EC 3.6.1.41). Catalysed by bis(5'-nucleosyl)-tetraphosphatase (symmetrical): ASU28_06340.
AMP <=> Adenine. AMP + Diphosphate <=> Adenine + 5-Phospho-alpha-D-ribose 1-diphosphate (R00190, EC 2.4.2.7). Catalysed by adenine phosphoribosyltransferase: ASU28_09035.
3',5'-Cyclic AMP <=> AMP. 3',5'-Cyclic AMP + H2O <=> AMP (R00191, EC 3.1.4.53). Catalysed by 3',5'-cyclic-AMP phosphodiesterase: ASU28_13070.
dATP <=> dADP. dATP + Pyruvate <=> dADP + Phosphoenolpyruvate (R01138, EC 2.7.1.40). Catalysed by pyruvate kinase: ASU28_08335.
dADP <=> dAMP. ATP + dAMP <=> ADP + dADP (R01547, EC 2.7.4.3). Catalysed by adenylate kinase: ASU28_00930.
ATP <=> dATP. ATP + Formate <=> dATP + CO2 + H2O (R11634, EC 1.1.98.6). Catalysed by ribonucleoside-triphosphate reductase (formate): ASU28_11930.
L-Methionine <=> L-Methionine S-oxide. L-Methionine + Thioredoxin disulfide + H2O <=> L-Methionine S-oxide + Thioredoxin (R02025, EC 1.8.4.14). Catalysed by L-methionine (R)-S-oxide reductase: ASU28_10080.
1-(5'-Phosphoribosyl)-5-amino-4-imidazolecarboxamide <=> 5-Amino-4-imidazolecarboxyamide. 1-(5'-Phosphoribosyl)-5-amino-4-imidazolecarboxamide + Diphosphate <=> 5-Amino-4-imidazolecarboxyamide + 5-Phospho-alpha-D-ribose 1-diphosphate (R04378, EC 2.4.2.7). Catalysed by adenine phosphoribosyltransferase: ASU28_09035.
Hypoxanthine <=> Adenine. Adenine + H2O <=> Hypoxanthine + Ammonia (R01244, EC 3.5.4.2). Catalysed by adenine deaminase: ASU28_13295.
IMP <=> Hypoxanthine. IMP + Diphosphate <=> Hypoxanthine + 5-Phospho-alpha-D-ribose 1-diphosphate (R01132, EC 2.4.2.8). Catalysed by hypoxanthine phosphoribosyltransferase: ASU28_02505.
IMP <=> GMP. IMP + Ammonia + NADP+ <=> GMP + NADPH + H+ (R01134, EC 1.7.1.7). Catalysed by GMP reductase: ASU28_13140.
Dimethylallyl diphosphate <=> tRNA containing 6-isopentenyladenosine. Dimethylallyl diphosphate + tRNA adenine <=> Diphosphate + tRNA containing 6-isopentenyladenosine (R01122, EC 2.5.1.75). Catalysed by tRNA dimethylallyltransferase: ASU28_06525.
2-Oxobutanoate <=> Propanoyl-CoA. 2-Oxobutanoate + CoA <=> Propanoyl-CoA + Formate (R06987, EC 2.3.1.54). Catalysed by formate C-acetyltransferase: ASU28_13235.
D-Fructose <=> D-Fructose 6-phosphate. ATP + D-Fructose <=> ADP + D-Fructose 6-phosphate (R00760, EC 2.7.1.4). Catalysed by fructokinase: ASU28_03575.
D-Fructose 1-phosphate <=> Glycerone phosphate. D-Fructose 1-phosphate <=> Glycerone phosphate + D-Glyceraldehyde (R02568, EC 4.1.2.13). Catalysed by fructose-bisphosphate aldolase, class II: ASU28_03790.
D-Fructose 1-phosphate <=> D-Fructose 1,6-bisphosphate. ATP + D-Fructose 1-phosphate <=> ADP + D-Fructose 1,6-bisphosphate (R13203, EC 2.7.1.56). Catalysed by 1-phosphofructokinase: ASU28_09075.
D-Mannose <=> D-Mannose 6-phosphate. Protein N(pi)-phospho-L-histidine + D-Mannose <=> Protein histidine + D-Mannose 6-phosphate (R02630, EC 2.7.1.191). Catalysed by mannose PTS system EIIA component: ASU28_04000; mannose PTS system EIIAB component: ASU28_03975; mannose PTS system EIIC component: ASU28_03980; mannose PTS system EIID component: ASU28_03985.
D-Fructose <=> D-Fructose 1-phosphate. Protein N(pi)-phospho-L-histidine + D-Fructose <=> Protein histidine + D-Fructose 1-phosphate (R03232, EC 2.7.1.202). Catalysed by fructose PTS system EIIA component: ASU28_14165, ASU28_14170; fructose PTS system EIIB component: ASU28_04005, ASU28_14160; fructose PTS system EIIBC or EIIC component: ASU28_09080, ASU28_14155.
alpha-D-Glucose <=> beta-D-Glucose (R01602, EC 5.1.3.3). Catalysed by aldose 1-epimerase: ASU28_04755, ASU28_07200, ASU28_13960, ASU28_13975.
beta-D-Glucose <=> beta-D-Glucose 6-phosphate. ATP + beta-D-Glucose <=> ADP + beta-D-Glucose 6-phosphate (R01600, EC 2.7.1.2). Catalysed by glucokinase: ASU28_06505.
alpha-D-Glucose <=> Dextrin. Dextrin + H2O <=> D-Glucose + Dextrin (R01791, EC 3.2.1.10). Catalysed by oligo-1,6-glucosidase: ASU28_03595, ASU28_03610.
alpha-D-Glucose 6-phosphate <=> alpha-D-Glucose. Protein N(pi)-phospho-L-histidine + D-Glucose <=> Protein histidine + alpha-D-Glucose 6-phosphate (R02738, EC 2.7.1.199). Catalysed by sugar PTS system EIIA component: ASU28_08000, ASU28_12220.
CMP <=> Cytidine. ATP + Cytidine <=> ADP + CMP (R00513, EC 2.7.1.48). Catalysed by uridine kinase: ASU28_06455.
CMP <=> Cytidine. UTP + Cytidine <=> UDP + CMP (R00516). Catalysed by uridine kinase: ASU28_06455.
CMP <=> Cytidine. GTP + Cytidine <=> GDP + CMP (R00517, EC 2.7.1.48). Catalysed by uridine kinase: ASU28_06455.
CMP <=> Cytidine. dATP + Cytidine <=> dADP + CMP (R01548). Catalysed by uridine kinase: ASU28_06455.
CMP <=> Cytidine. dGTP + Cytidine <=> dGDP + CMP (R02091). Catalysed by uridine kinase: ASU28_06455.
CMP <=> Cytidine. dCTP + Cytidine <=> dCDP + CMP (R02371). Catalysed by uridine kinase: ASU28_06455.
CMP <=> Cytidine. dUTP + Cytidine <=> dUDP + CMP (R02372). Catalysed by uridine kinase: ASU28_06455.
CDP <=> CMP. ATP + CMP <=> ADP + CDP (R00512, EC 2.7.4.25). Catalysed by CMP/dCMP kinase: ASU28_07795.
dUDP <=> dUMP. ATP + dUMP <=> ADP + dUDP (R02098, EC 2.7.4.9). Catalysed by dTMP kinase: ASU28_04230.
dUMP <=> dCMP. dCMP + H2O <=> dUMP + Ammonia (R01663, EC 3.5.4.12). Catalysed by dCMP deaminase: ASU28_09175.
dUTP <=> UTP. UTP + Formate <=> dUTP + CO2 + H2O (R11635, EC 1.1.98.6). Catalysed by ribonucleoside-triphosphate reductase (formate): ASU28_11930.
CTP <=> dCTP. CTP + Formate <=> dCTP + CO2 + H2O (R11636, EC 1.1.98.6). Catalysed by ribonucleoside-triphosphate reductase (formate): ASU28_11930.
D-Serine <=> Pyruvate. D-Serine <=> Pyruvate + Ammonia (R00221, EC 4.3.1.18). Catalysed by D-serine dehydratase: ASU28_11715.
L-Serine <=> Dehydroalanine. L-Serine <=> Dehydroalanine + H2O (R00590, EC 4.3.1.17). Catalysed by L-serine dehydratase: ASU28_02310, ASU28_02315.
L-Serine <=> 5,10-Methylenetetrahydromethanopterin. L-Serine + 5,6,7,8-Tetrahydromethanopterin <=> 5,10-Methylenetetrahydromethanopterin + Glycine + H2O (R09099, EC 2.1.2.1). Catalysed by glycine hydroxymethyltransferase: glyA.
Chitobiose <=> N-Acetyl-D-glucosamine. Chitobiose + H2O <=> 2 N-Acetyl-D-glucosamine (R00022, EC 3.2.1.52). Catalysed by hexosaminidase: ASU28_05860.
Hydroxyproline <=> L-1-Pyrroline-3-hydroxy-5-carboxylate. Hydroxyproline + NAD+ <=> L-1-Pyrroline-3-hydroxy-5-carboxylate + NADH + H+ (R03291, EC 1.5.1.2). Catalysed by pyrroline-5-carboxylate reductase: ASU28_03905.
Hydroxyproline <=> L-1-Pyrroline-3-hydroxy-5-carboxylate. Hydroxyproline + NADP+ <=> L-1-Pyrroline-3-hydroxy-5-carboxylate + NADPH + H+ (R03293, EC 1.5.1.2). Catalysed by pyrroline-5-carboxylate reductase: ASU28_03905.
alpha-D-Ribose 1-phosphate <=> D-Ribose 5-phosphate (R01057, EC 5.4.2.2). Catalysed by phosphoglucomutase: ASU28_04485.
UMP <=> Uracil. UMP + Diphosphate <=> Uracil + 5-Phospho-alpha-D-ribose 1-diphosphate (R00966, EC 2.4.2.9). Catalysed by uracil phosphoribosyltransferase: ASU28_10260; pyrimidine operon attenuation protein / uracil phosphoribosyltransferase: ASU28_07400, ASU28_11390.
UMP <=> Uridine. UTP + Uridine <=> UDP + UMP (R00967). Catalysed by uridine kinase: ASU28_06455.
UMP <=> Uridine. GTP + Uridine <=> GDP + UMP (R00968, EC 2.7.1.48). Catalysed by uridine kinase: ASU28_06455.
UMP <=> Uridine. ITP + Uridine <=> IDP + UMP (R00970). Catalysed by uridine kinase: ASU28_06455.
UMP <=> Uridine. dGTP + Uridine <=> dGDP + UMP (R01880). Catalysed by uridine kinase: ASU28_06455.
UMP <=> Uridine. dTTP + Uridine <=> dTDP + UMP (R02097). Catalysed by uridine kinase: ASU28_06455.
UMP <=> Uridine. dCTP + Uridine <=> dCDP + UMP (R02327). Catalysed by uridine kinase: ASU28_06455.
UMP <=> Uridine. dUTP + Uridine <=> dUDP + UMP (R02332). Catalysed by uridine kinase: ASU28_06455.
Riboflavin <=> FMN. FMN + H2O <=> Riboflavin + Orthophosphate (R00548, EC 3.1.3.102). Catalysed by FMN hydrolase / 5-amino-6-(5-phospho-D-ribitylamino)uracil phosphatase: ASU28_11855.
Thiamin diphosphate <=> Thiamin monophosphate. Thiamin diphosphate + H2O <=> Thiamin monophosphate + Orthophosphate (R00615, EC 3.6.1.-). Catalysed by ribosome biogenesis GTPase / thiamine phosphate phosphatase: ASU28_06710, ASU28_07035.
Thiamin diphosphate <=> Thiamin triphosphate. Thiamin diphosphate + ADP <=> Thiamin triphosphate + AMP (R11319, EC 2.7.4.3). Catalysed by adenylate kinase: ASU28_00930.
Inositol 1-phosphate <=> myo-Inositol. Inositol 1-phosphate + H2O <=> myo-Inositol + Orthophosphate (R01185, EC 3.1.3.25). Catalysed by myo-inositol-1(or 4)-monophosphatase: ASU28_09240.
Menaquinone <=> Menaquinol. Menaquinone + H+ + NADH <=> Menaquinol + NAD+ (R02964, EC 1.6.5.2). Catalysed by NAD(P)H dehydrogenase (quinone): ASU28_13005.
2-Polyprenyl-6-methoxy-1,4-benzoquinone <=> 2-Polyprenyl-3-methyl-6-methoxy-1,4-benzoquinone. 2-Polyprenyl-6-methoxy-1,4-benzoquinone + S-Adenosyl-L-methionine <=> 2-Polyprenyl-3-methyl-6-methoxy-1,4-benzoquinone + S-Adenosyl-L-homocysteine (R08774). Catalysed by demethylmenaquinone methyltransferase / 2-methoxy-6-polyprenyl-1,4-benzoquinol methylase: ASU28_13685.
Links Ubiquinol and Ubiquinone. 2 Ubiquinol + Oxygen + 4 H+ <=> 2 Ubiquinone + 2 H2O + 4 H+ (R11325, EC 7.1.1.7). Catalysed by cytochrome bd ubiquinol oxidase subunit I: ASU28_00660; cytochrome bd ubiquinol oxidase subunit II: ASU28_00655.
L-Homocysteine <=> L-Methionine. S-Methyl-L-methionine + L-Homocysteine <=> 2 L-Methionine (R11063, EC 2.1.1.10). Catalysed by homocysteine S-methyltransferase: ASU28_05170.
meso-2,6-Diaminoheptanedioate <=> UDP-N-acetylmuramoyl-L-alanyl-gamma-D-glutamyl-meso-2,6-diaminopimelate. ATP + UDP-N-acetylmuramoyl-L-alanyl-D-glutamate + meso-2,6-Diaminoheptanedioate <=> ADP + Orthophosphate + UDP-N-acetylmuramoyl-L-alanyl-gamma-D-glutamyl-meso-2,6-diaminopimelate (R02788, EC 6.3.2.13). Catalysed by UDP-N-acetylmuramoyl-L-alanyl-D-glutamate--2,6-diaminopimelate ligase: ASU28_01255.
UDP-N-acetylmuramoyl-L-alanyl-gamma-D-glutamyl-meso-2,6-diaminopimelate <=> UDP-N-acetylmuramoyl-L-alanyl-D-glutamyl-6-carboxy-L-lysyl-D-alanyl-D-alanine. ATP + UDP-N-acetylmuramoyl-L-alanyl-gamma-D-glutamyl-meso-2,6-diaminopimelate + D-Alanyl-D-alanine <=> ADP + Orthophosphate + UDP-N-acetylmuramoyl-L-alanyl-D-glutamyl-6-carboxy-L-lysyl-D-alanyl-D-alanine (R04617, EC 6.3.2.10). Catalysed by UDP-N-acetylmuramoyl-tripeptide--D-alanyl-D-alanine ligase: ASU28_02370.
UDP-N-acetylmuramoyl-L-alanyl-D-glutamyl-6-carboxy-L-lysyl-D-alanyl-D-alanine <=> Undecaprenyl-diphospho-N-acetylmuramoyl-L-alanyl-D-glutamyl-meso-2,6-diaminopimeloyl-D-alanyl-D-alanine. UDP-N-acetylmuramoyl-L-alanyl-D-glutamyl-6-carboxy-L-lysyl-D-alanyl-D-alanine + di-trans,poly-cis-Undecaprenyl phosphate <=> UMP + Undecaprenyl-diphospho-N-acetylmuramoyl-L-alanyl-D-glutamyl-meso-2,6-diaminopimeloyl-D-alanyl-D-alanine (R05630, EC 2.7.8.13). Catalysed by phospho-N-acetylmuramoyl-pentapeptide-transferase: ASU28_09440.
Undecaprenyl-diphospho-N-acetylmuramoyl-L-alanyl-D-glutamyl-meso-2,6-diaminopimeloyl-D-alanyl-D-alanine <=> Undecaprenyl-diphospho-N-acetylmuramoyl-(N-acetylglucosamine)-L-alanyl-D-glutamyl-meso-2,6-diaminopimeloyl-D-alanyl-D-alanine. Undecaprenyl-diphospho-N-acetylmuramoyl-L-alanyl-D-glutamyl-meso-2,6-diaminopimeloyl-D-alanyl-D-alanine + UDP-N-acetyl-alpha-D-glucosamine <=> Undecaprenyl-diphospho-N-acetylmuramoyl-(N-acetylglucosamine)-L-alanyl-D-glutamyl-meso-2,6-diaminopimeloyl-D-alanyl-D-alanine + UDP (R05032, EC 2.4.1.227). Catalysed by UDP-N-acetylglucosamine--N-acetylmuramyl-(pentapeptide) pyrophosphoryl-undecaprenol N-acetylglucosamine transferase: ASU28_09430.
Sucrose <=> D-Glucose + D-Fructose. Sucrose + H2O <=> D-Fructose + D-Glucose (R00801, EC 3.2.1.10, 3.2.1.20, 3.2.1.26). Catalysed by oligo-1,6-glucosidase: ASU28_03595, ASU28_03610; alpha-glucosidase: ASU28_03530, ASU28_12945, ASU28_14130; beta-fructofuranosidase: ASU28_03585.
alpha,alpha'-Trehalose 6-phosphate <=> D-Glucose. H2O + alpha,alpha'-Trehalose 6-phosphate <=> D-Glucose + D-Glucose 6-phosphate (R00837, EC 3.2.1.93). Catalysed by trehalose-6-phosphate hydrolase: ASU28_01560.
L-Arabinose <=> L-Ribulose (R01761, EC 5.3.1.4). Catalysed by L-arabinose isomerase: ASU28_14255.
O-Succinyl-L-homoserine <=> 2-Oxobutanoate. O-Succinyl-L-homoserine + H2O <=> 2-Oxobutanoate + Succinate + Ammonia (R00999, EC 2.5.1.48). Catalysed by cystathionine gamma-synthase: ASU28_11150.
O-Succinyl-L-homoserine <=> L-Homocysteine. O-Succinyl-L-homoserine + Hydrogen sulfide <=> L-Homocysteine + Succinate (R01288, EC 2.5.1.48). Catalysed by cystathionine gamma-synthase: ASU28_11150.
3-Hydroxyanthranilate <=> Cinnavalininate. 2 3-Hydroxyanthranilate + 4 Oxygen <=> Cinnavalininate + 2 Superoxide + 2 Hydrogen peroxide + 2 H+ (R02670, EC 1.11.1.6). Catalysed by catalase: ASU28_08410, ASU28_14310.
Nicotinate D-ribonucleotide <=> Nicotinate. Nicotinate D-ribonucleotide + Diphosphate + ADP + Orthophosphate <=> Nicotinate + 5-Phospho-alpha-D-ribose 1-diphosphate + ATP + H2O + H+ (R01724, EC 6.3.4.21). Catalysed by nicotinate phosphoribosyltransferase: ASU28_03925, ASU28_11680.
Nicotinate D-ribonucleotide <=> Deamino-NAD+. Deamino-NAD+ + H2O <=> AMP + Nicotinate D-ribonucleotide (R03004, EC 3.6.1.22). Catalysed by NAD+ diphosphatase: ASU28_12675.
NAD+ <=> NADP+. ATP + NAD+ <=> ADP + NADP+ (R00104, EC 2.7.1.23). Catalysed by NAD+ kinase: ASU28_09535.
NAD+ <=> Nicotinamide. NAD+ + Histone N6-acetyl-L-lysine + H2O <=> Nicotinamide + Histone-L-lysine + O-Acetyl-ADP-ribose + H+ (R10633, EC 2.3.1.286). Catalysed by NAD-dependent protein deacetylase/lipoamidase: ASU28_02150.
NAD+ <=> Nicotinamide. NAD+ + Protein N6-acetyl-L-lysine + H2O <=> Nicotinamide + Protein lysine + O-Acetyl-ADP-ribose + H+ (R10634, EC 2.3.1.286). Catalysed by NAD-dependent protein deacetylase/lipoamidase: ASU28_02150.
dGDP <=> dGTP. dGTP + Pyruvate <=> dGDP + Phosphoenolpyruvate (R01858, EC 2.7.1.40). Catalysed by pyruvate kinase: ASU28_08335.
dGDP <=> dGMP. ATP + dGMP <=> ADP + dGDP (R02090, EC 2.7.4.8). Catalysed by guanylate kinase: ASU28_06670, ASU28_07940.
dCDP <=> dCMP. ATP + dCMP <=> ADP + dCDP (R01665, EC 2.7.4.25). Catalysed by CMP/dCMP kinase: ASU28_07795.
L-Alanine <=> D-Alanine (R00401, EC 5.1.1.1). Catalysed by alanine racemase: ASU28_02385.
Indole <=> L-Tryptophan. L-Serine + Indole <=> L-Tryptophan + H2O (R00674, EC 4.2.1.20). Catalysed by tryptophan synthase alpha chain: ASU28_06890; tryptophan synthase beta chain: ASU28_06885.
Pyridoxamine phosphate <=> Pyridoxamine. ATP + Pyridoxamine <=> ADP + Pyridoxamine phosphate (R02493, EC 2.7.1.35). Catalysed by pyridoxine kinase: ASU28_07930.
D-Gluconic acid <=> 6-Phospho-D-gluconate. ATP + D-Gluconic acid <=> ADP + 6-Phospho-D-gluconate (R01737, EC 2.7.1.12). Catalysed by gluconokinase: ASU28_04935.
O-Phospho-L-serine <=> L-Cysteine. O-Phospho-L-serine + Hydrogen sulfide <=> L-Cysteine + Orthophosphate (R07274, EC 2.5.1.47). Catalysed by cysteine synthase: ASU28_01590.
Thymidine <=> dTMP. ATP + Thymidine <=> ADP + dTMP (R01567, EC 2.7.1.21). Catalysed by thymidine kinase: ASU28_10285.
Biotin <=> Biotinyl-5'-AMP. ATP + Biotin <=> Diphosphate + Biotinyl-5'-AMP (R01074, EC 6.3.4.15). Catalysed by BirA family transcriptional regulator, biotin operon repressor / biotin---[acetyl-CoA-carboxylase] ligase: ASU28_03825, ASU28_07890.
Biotinyl-5'-AMP <=> Holo-[carboxylase]. Biotinyl-5'-AMP + Apo-[carboxylase] <=> AMP + Holo-[carboxylase] (R05145, EC 6.3.4.15). Catalysed by BirA family transcriptional regulator, biotin operon repressor / biotin---[acetyl-CoA-carboxylase] ligase: ASU28_03825, ASU28_07890.
HCO3- <=> CO2. HCO3- + H+ <=> CO2 + H2O (R10092, EC 4.2.1.1). Catalysed by carbonic anhydrase: ASU28_11510.
Starch <=> Dextrin. Starch <=> Dextrin + Maltose (R02112, EC 3.2.1.1, 3.2.1.133). Catalysed by alpha-amylase: ASU28_03555; cyclomaltodextrinase / maltogenic alpha-amylase / neopullulanase: ASU28_11610.
Cyclomaltodextrin <=> Maltodextrin. Cyclomaltodextrin + H2O <=> Maltodextrin (R03122, EC 3.2.1.54). Catalysed by cyclomaltodextrinase / maltogenic alpha-amylase / neopullulanase: ASU28_11610.
Maltodextrin <=> Maltose. Maltodextrin + H2O <=> Maltose (R11262, EC 3.2.1.1, 3.2.1.133). Catalysed by alpha-amylase: ASU28_03555; cyclomaltodextrinase / maltogenic alpha-amylase / neopullulanase: ASU28_11610.
Maltose <=> D-Glucose. Maltose + H2O <=> 2 D-Glucose (R00028, EC 3.2.1.20). Catalysed by alpha-glucosidase: ASU28_03530, ASU28_12945, ASU28_14130.
Maltose <=> D-Glucose. Maltose + Orthophosphate <=> D-Glucose + beta-D-Glucose 1-phosphate (R01555, EC 2.4.1.8). Catalysed by maltose phosphorylase: ASU28_03565, ASU28_07195.
Tetrahydrobiopterin <=> 7,8-Dihydrobiopterin. Tetrahydrobiopterin + NADP+ <=> 7,8-Dihydrobiopterin + NADPH + H+ (R11765, EC 1.5.1.3). Catalysed by dihydrofolate reductase: ASU28_07740.
Naringenin 7-O-beta-D-glucoside <=> Naringin. Naringin + H2O <=> Naringenin 7-O-beta-D-glucoside + beta-L-Rhamnose (R13064, EC 3.2.1.40). Catalysed by alpha-L-rhamnosidase: ASU28_13885, ASU28_13895.
Reduced FMN <=> FMN. Reduced FMN + NADP+ <=> FMN + NADPH + H+ (R05706, EC 1.5.1.38). Catalysed by FMN reductase (NADPH): ASU28_04770.
2-Hydroxyhepta-2,4-dienedioate <=> 2,4-Dihydroxyhept-2-enedioate. 2-Hydroxyhepta-2,4-dienedioate + H2O <=> 2,4-Dihydroxyhept-2-enedioate (R06897, EC 4.2.1.-). Catalysed by 2-oxo-hept-3-ene-1,7-dioate hydratase: ASU28_14440.
2-Oxohept-3-enedioate <=> 2,4-Dihydroxyhept-2-enedioate. 2-Oxohept-3-enedioate + H2O <=> 2,4-Dihydroxyhept-2-enedioate (R04132, EC 4.2.1.-). Catalysed by 2-oxo-hept-3-ene-1,7-dioate hydratase: ASU28_14440.
Molybdoenzyme molybdenum cofactor <=> Guanylyl molybdenum cofactor. Molybdoenzyme molybdenum cofactor + GTP <=> Guanylyl molybdenum cofactor + Diphosphate (R11581, EC 2.7.7.77). Catalysed by molybdenum cofactor guanylyltransferase: ASU28_06125.
Propanoate <=> Propanoyl phosphate. ATP + Propanoate <=> ADP + Propanoyl phosphate (R01353, EC 2.7.2.1). Catalysed by acetate kinase: ASU28_01730, ASU28_03700, ASU28_09735.
D-Tagatose 6-phosphate <=> D-Tagatose 1,6-bisphosphate. D-Tagatose 6-phosphate + ATP <=> D-Tagatose 1,6-bisphosphate + ADP (R03236, EC 2.7.1.11). Catalysed by 6-phosphofructokinase 1: ASU28_08340.
D-Tagatose 6-phosphate <=> D-Tagatose 1,6-bisphosphate. CTP + D-Tagatose 6-phosphate <=> CDP + D-Tagatose 1,6-bisphosphate (R03237, EC 2.7.1.11). Catalysed by 6-phosphofructokinase 1: ASU28_08340.
D-Tagatose 6-phosphate <=> D-Tagatose 1,6-bisphosphate. UTP + D-Tagatose 6-phosphate <=> UDP + D-Tagatose 1,6-bisphosphate (R03238, EC 2.7.1.11). Catalysed by 6-phosphofructokinase 1: ASU28_08340.
D-Tagatose 6-phosphate <=> D-Tagatose 1,6-bisphosphate. ITP + D-Tagatose 6-phosphate <=> IDP + D-Tagatose 1,6-bisphosphate (R03239, EC 2.7.1.11). Catalysed by 6-phosphofructokinase 1: ASU28_08340.
myo-Inositol 4-phosphate <=> myo-Inositol. myo-Inositol 4-phosphate + H2O <=> myo-Inositol + Orthophosphate (R01186, EC 3.1.3.25). Catalysed by myo-inositol-1(or 4)-monophosphatase: ASU28_09240.
Glycerone <=> Glycerone phosphate. Phosphoenolpyruvate + Glycerone <=> Pyruvate + Glycerone phosphate (R01012, EC 2.7.1.121). Catalysed by phosphoenolpyruvate---glycerone phosphotransferase subunit DhaK: ASU28_03500; phosphoenolpyruvate---glycerone phosphotransferase subunit DhaL: ASU28_03505; phosphoenolpyruvate---glycerone phosphotransferase subunit DhaM: ASU28_03510.
3,4-Dihydroxymandelaldehyde <=> 3,4-Dihydroxyphenylethyleneglycol. 3,4-Dihydroxyphenylethyleneglycol + NAD+ <=> 3,4-Dihydroxymandelaldehyde + NADH + H+ (R04880, EC 1.1.1.1). Catalysed by alcohol dehydrogenase: ASU28_03175; acetaldehyde dehydrogenase / alcohol dehydrogenase: ASU28_03785, ASU28_14420.
3'-Phosphoadenylyl sulfate <=> Adenylyl sulfate. 3'-Phosphoadenylyl sulfate + H2O <=> Adenylyl sulfate + Orthophosphate (R00508, EC 3.1.3.7). Catalysed by bifunctional oligoribonuclease and PAP phosphatase NrnA: ASU28_05625, ASU28_09900.
Galactitol <=> Galactitol 1-phosphate. Galactitol + Protein N(pi)-phospho-L-histidine <=> Galactitol 1-phosphate + Protein histidine (R05570, EC 2.7.1.200). Catalysed by galactitol PTS system EIIA component: ASU28_14230; galactitol PTS system EIIB component: ASU28_14225; galactitol PTS system EIIC component: gatC (ASU28_14220).
D-Galactose <=> D-Tagatose (R13545, EC 5.3.1.4). Catalysed by L-arabinose isomerase: ASU28_14255.
Lactose <=> alpha-D-Glucose + D-Galactose. Lactose + H2O <=> alpha-D-Glucose + D-Galactose (R01678, EC 3.2.1.23). Catalysed by beta-galactosidase: ASU28_13940, ASU28_13945.
Raffinose <=> Sucrose. Raffinose + H2O <=> D-Galactose + Sucrose (R01103, EC 3.2.1.22). Catalysed by alpha-galactosidase: ASU28_13865, ASU28_13950.
Raffinose <=> Melibiose. Raffinose + H2O <=> Melibiose + D-Fructose (R02410, EC 3.2.1.26). Catalysed by beta-fructofuranosidase: ASU28_03585.
Melibiose <=> D-Glucose. Melibiose + H2O <=> D-Galactose + D-Glucose (R01101, EC 3.2.1.22). Catalysed by alpha-galactosidase: ASU28_13865, ASU28_13950.
Stachyose <=> D-Gal alpha 1->6D-Gal alpha 1->6D-Glucose. Stachyose + H2O <=> D-Gal alpha 1->6D-Gal alpha 1->6D-Glucose + D-Fructose (R03635, EC 3.2.1.26). Catalysed by beta-fructofuranosidase: ASU28_03585.
D-Gal alpha 1->6D-Gal alpha 1->6D-Glucose <=> D-Galactose. D-Gal alpha 1->6D-Gal alpha 1->6D-Glucose + H2O <=> D-Galactose + Melibiose (R05549, EC 3.2.1.22). Catalysed by alpha-galactosidase: ASU28_13865, ASU28_13950.

This pathway is Metabolic pathways - Lactiplantibacillus paraplantarum.
KEGG pathway lpx01100
